AGORA2 Streptococcus agalactiae BSU108: Squalene and cholesterol synthesis
Organism: Streptococcus agalactiae BSU108
7 reactions and 14 genes.

- Farnesyl diphosphate <-> alpha-Farnesene + Diphosphate in the cytosol. (2E,6E)-farnesyl-diphosphate diphosphate-lyase(alpha-farnesene-forming), encoded by aroC [WP_001269897.1] or SAG0109_RS119150.
- 2 H+ + Hydroxymethylglutaryl-CoA + 2 NADH -> CoA + (R)-mevalonate + 2 NAD+ in the cytosol. Hydroxymethylglutaryl CoA reductase (ir) (EC 1.1.1.88), encoded by SAG0109_RS119460.
- ATP + (R)-mevalonate -> (R)-5-phosphonatomevalonate(3-) + ADP + H+ in the cytosol. Mevalonate Kinase (ATP) Cytosol, encoded by (mvk [WP_000659717.1] or SAG0109_RS119415) or (SAG0109_RS116925 or scrK [WP_000164274.1]).
- (R)-5-phosphonatomevalonate(3-) + ATP -> (R)-5-Diphosphomevalonate + ADP in the cytosol. Phosphomevalonate Kinase, Cytosol, encoded by SAG0109_RS119425 or QOR44_RS06495 [WP_000241526.1].
- (R)-5-Diphosphomevalonate + ATP -> ADP + CO2 + Isopentenyl diphosphate + phosphate in the cytosol. Diphosphomevalonate Decarboxylase, Cytosol, encoded by SAG0109_RS119420 or mvaD [WP_000348814.1].
- Isopentenyl diphosphate <-> Dimethylallyl diphosphate in the cytosol. Isopentenyl-Diphosphate D-Isomerase (EC 5.3.3.2), encoded by SAG0109_RS119430.
- CoA + H+ + Hydroxymethylglutaryl-CoA <-> Acetoacetyl-CoA + Acetyl-CoA + H2O in the cytosol. Hydroxymethylglutaryl CoA synthase (EC 2.3.3.10), encoded by WP_025194962.1 or SAG0109_RS119465.

Genes: SAG0109_RS119420, mvaD, aroC, SAG0109_RS119150, SAG0109_RS119460, WP_025194962.1, SAG0109_RS119465, SAG0109_RS119430, mvk, SAG0109_RS119415, SAG0109_RS116925, scrK, SAG0109_RS119425, QOR44_RS06495